output_pathwaytools_IAI1 (PaulineGHG/aucomana): N-acetylneuraminate and N-acetylmannosamine degradation I
Organism: an organism or community that the file does not name
3 reactions and 3 genes.

1. N-acetylneuraminate lyase
   N-acetylneuraminate <-> pyruvate + N-Acetyl-D-mannosamine  (cytosol)
   Genes: ECIAI1_3367

2. putative N-acetylmannosamine kinase
   N-Acetyl-D-mannosamine + ATP -> H+ + N-acetyl-D-mannosamine 6-phosphate + ADP  (cytosol)
   Genes: ECIAI1_3364

3. N-acetyl-D-mannosamine-6-phosphate epimerase
   N-acetyl-D-mannosamine 6-phosphate <-> N-acetyl-D-glucosamine 6-phosphate  (cytosol)
   Genes: ECIAI1_3365

Genes: ECIAI1_3367, ECIAI1_3365, ECIAI1_3364